# Amino sugar and nucleotide sugar metabolism - Klebsiella pneumoniae subsp. pneumoniae KPNIH29
KEGG pathway kpv00520
Organism: Klebsiella pneumoniae subsp. pneumoniae KPNIH29 (Prokaryotes > Bacteria > Enterobacteria > Klebsiella)
Genes are placed on KEGG's reference pathway by orthology. The organism may not use every step.
Only part of this genome's gene assignments is listed here.
Class: Metabolism > Glycan biosynthesis and metabolism

[UDP-MurNAc biosynthesis, Fru-6P => UDP-MurNAc (module M00995, complete in this genome)]
Step 1: D-Fructose 6-phosphate => D-Glucosamine 6-phosphate. L-Glutamine + D-Fructose 6-phosphate <=> L-Glutamate + D-Glucosamine 6-phosphate (R00768, EC 2.6.1.16). Catalysed by glutamine---fructose-6-phosphate transaminase (isomerizing): KPNIH29_26315.
Step 2: D-Glucosamine 6-phosphate <=> alpha-D-Glucosamine 1-phosphate. alpha-D-Glucosamine 1-phosphate <=> D-Glucosamine 6-phosphate (R02060, EC 5.4.2.10). Catalysed by phosphoglucosamine mutase: glmM (KPNIH29_23475).
Step 3: alpha-D-Glucosamine 1-phosphate => N-Acetyl-alpha-D-glucosamine 1-phosphate. Acetyl-CoA + alpha-D-Glucosamine 1-phosphate <=> CoA + N-Acetyl-alpha-D-glucosamine 1-phosphate (R05332, EC 2.3.1.157). Catalysed by bifunctional UDP-N-acetylglucosamine pyrophosphorylase / glucosamine-1-phosphate N-acetyltransferase: glmU (KPNIH29_26320).
Step 4: N-Acetyl-alpha-D-glucosamine 1-phosphate => UDP-N-acetyl-alpha-D-glucosamine. UTP + N-Acetyl-alpha-D-glucosamine 1-phosphate <=> Diphosphate + UDP-N-acetyl-alpha-D-glucosamine (R00416, EC 2.7.7.23). Catalysed by bifunctional UDP-N-acetylglucosamine pyrophosphorylase / glucosamine-1-phosphate N-acetyltransferase: glmU.
Step 5: UDP-N-acetyl-alpha-D-glucosamine => UDP-N-acetyl-3-(1-carboxyvinyl)-D-glucosamine. Phosphoenolpyruvate + UDP-N-acetyl-alpha-D-glucosamine <=> UDP-N-acetyl-3-(1-carboxyvinyl)-D-glucosamine + Orthophosphate (R00660, EC 2.5.1.7). Catalysed by UDP-N-acetylglucosamine 1-carboxyvinyltransferase: KPNIH29_23540.
Step 6: UDP-N-acetyl-3-(1-carboxyvinyl)-D-glucosamine => UDP-N-acetylmuramate. UDP-N-acetylmuramate + NAD+ <=> UDP-N-acetyl-3-(1-carboxyvinyl)-D-glucosamine + NADH + H+ (R03191, EC 1.3.1.98). Catalysed by UDP-N-acetylmuramate dehydrogenase: murB (KPNIH29_01025). Alternatively: UDP-N-acetylmuramate + NADP+ <=> UDP-N-acetyl-3-(1-carboxyvinyl)-D-glucosamine + NADPH + H+ (R03192, EC 1.3.1.98). Catalysed by UDP-N-acetylmuramate dehydrogenase: murB.

[UDP-Glc biosynthesis, Glc => UDP-Glc (module M00549, complete in this genome)]
Step 1: alpha-D-Glucose => alpha-D-Glucose 6-phosphate. ATP + alpha-D-Glucose <=> ADP + alpha-D-Glucose 6-phosphate (R01786, EC 2.7.1.2). Catalysed by glucokinase: glk (KPNIH29_19015).
Step 2: alpha-D-Glucose 6-phosphate <=> D-Glucose 1-phosphate. D-Glucose 1-phosphate <=> alpha-D-Glucose 6-phosphate (R00959, EC 5.4.2.2). Catalysed by phosphoglucomutase: KPNIH29_07915.
Step 3: D-Glucose 1-phosphate <=> UDP-glucose. UTP + D-Glucose 1-phosphate <=> Diphosphate + UDP-glucose (R00289, EC 2.7.7.9). Catalysed by UTP--glucose-1-phosphate uridylyltransferase: KPNIH29_15975, KPNIH29_17855.

[GDP-Man biosynthesis, Fru-6P => GDP-Man (module M01000, complete in this genome)]
Step 1: D-Fructose 6-phosphate <=> D-Mannose 6-phosphate. D-Mannose 6-phosphate <=> D-Fructose 6-phosphate (R00772, EC 5.3.1.8). Catalysed by mannose-6-phosphate isomerase: KPNIH29_12015.
Step 2: D-Mannose 6-phosphate <=> D-Mannose 1-phosphate (R01818, EC 5.4.2.8). Catalysed by phosphomannomutase: KPNIH29_17775.
Step 3: D-Mannose 1-phosphate <=> GDP-mannose. GTP + D-Mannose 1-phosphate <=> Diphosphate + GDP-mannose (R00885, EC 2.7.7.13). Catalysed by mannose-1-phosphate guanylyltransferase: cpsB (KPNIH29_17780).

[UDP-Gal biosynthesis, Gal => UDP-Gal (module M00554, complete in this genome)]
Step 1: alpha-D-Galactose => alpha-D-Galactose 1-phosphate. ATP + alpha-D-Galactose <=> ADP + alpha-D-Galactose 1-phosphate (R01092, EC 2.7.1.6). Catalysed by galactokinase: KPNIH29_08190.
Step 2: alpha-D-Galactose 1-phosphate <=> UDP-alpha-D-galactose. UDP-glucose + alpha-D-Galactose 1-phosphate <=> D-Glucose 1-phosphate + UDP-alpha-D-galactose (R00955, EC 2.7.7.12). Catalysed by UDPglucose--hexose-1-phosphate uridylyltransferase: KPNIH29_08195.

[UDP-GlcA/GalA biosynthesis, UDP-Glc => UDP-GlcA => UDP-GalA (module M00999, complete in this genome)]
Step 1: UDP-glucose => UDP-glucuronate. UDP-glucose + H2O + 2 NAD+ <=> UDP-glucuronate + 2 NADH + 2 H+ (R00286, EC 1.1.1.22). Catalysed by UDPglucose 6-dehydrogenase: KPNIH29_17750.
Step 2: UDP-glucuronate <=> UDP-D-galacturonate (R01385, EC 5.1.3.6). Catalysed by UDP-glucuronate 4-epimerase: KPNIH29_17735.

[UDP-Galf biosynthesis, UDP-Glc => UDP-Galf (module M01004, complete in this genome)]
Step 1: UDP-glucose <=> UDP-alpha-D-galactose (R00291, EC 5.1.3.2). Catalysed by UDP-glucose 4-epimerase: KPNIH29_08200.
Step 2: UDP-alpha-D-galactose <=> UDP-alpha-D-galactofuranose (R00505, EC 5.4.99.9). Catalysed by UDP-galactopyranose mutase: KPNIH29_17705.

[Further reactions]
* 1,6-Anhydro-N-acetyl-beta-muramate => N-Acetylmuramic acid 6-phosphate. ATP + 1,6-Anhydro-N-acetyl-beta-muramate + H2O <=> ADP + N-Acetylmuramic acid 6-phosphate (R12755, EC 2.7.1.170). Catalysed by anhydro-N-acetylmuramic acid kinase: anmK (KPNIH29_14810).
* N-Acetyl-D-glucosamine => N-Acetyl-D-glucosamine 6-phosphate. ATP + N-Acetyl-D-glucosamine <=> ADP + N-Acetyl-D-glucosamine 6-phosphate (R01201, EC 2.7.1.59). Catalysed by N-acetylglucosamine kinase: KPNIH29_09975.
* D-Glucosamine 6-phosphate => D-Fructose 6-phosphate. D-Glucosamine 6-phosphate + H2O <=> D-Fructose 6-phosphate + Ammonia (R00765, EC 3.5.99.6). Catalysed by glucosamine-6-phosphate deaminase: nagB (KPNIH29_07855).
* UDP-N-acetyl-alpha-D-glucosamine <=> UDP-N-acetyl-D-mannosamine (R00420, EC 5.1.3.14). Catalysed by UDP-N-acetylglucosamine 2-epimerase (non-hydrolysing): KPNIH29_00685.
* Chitin => N-Acetyl-D-glucosamine. Chitin + H2O <=> N-Acetyl-D-glucosamine + Chitin (R01206, EC 3.2.1.14). Catalysed by chitinase: KPNIH29_10710.
* N-Acetyl-D-mannosamine 6-phosphate <=> N-Acetyl-D-glucosamine 6-phosphate. N-Acetyl-D-glucosamine 6-phosphate <=> N-Acetyl-D-mannosamine 6-phosphate (R02087, EC 5.1.3.9). Catalysed by N-acylglucosamine-6-phosphate 2-epimerase: KPNIH29_23680.
* N-Acetyl-D-glucosamine 6-phosphate => D-Glucosamine 6-phosphate. N-Acetyl-D-glucosamine 6-phosphate + H2O <=> D-Glucosamine 6-phosphate + Acetate (R02059, EC 3.5.1.25). Catalysed by N-acetylglucosamine-6-phosphate deacetylase: nagA (KPNIH29_07850).
* N-Acetyl-D-glucosamine => N-Acetyl-D-glucosamine 6-phosphate. Protein N(pi)-phospho-L-histidine + N-Acetyl-D-glucosamine <=> Protein histidine + N-Acetyl-D-glucosamine 6-phosphate (R05199, EC 2.7.1.193). Catalysed by sugar PTS system EIIA component: KPNIH29_19175; N-acetylglucosamine PTS system EIICBA or EIICB component: KPNIH29_07860.
* Chitin => Chitobiose. Chitin + H2O <=> Chitobiose + Chitin (R02334, EC 3.2.1.14). Catalysed by chitinase: KPNIH29_10710.
* Chitobiose => N-Acetyl-D-glucosamine. Chitobiose + H2O <=> 2 N-Acetyl-D-glucosamine (R00022, EC 3.2.1.52). Catalysed by beta-N-acetylhexosaminidase: KPNIH29_09900.
* N-Acetylmuramic acid 6-phosphate <=> N-Acetyl-D-glucosamine 6-phosphate. (R)-Lactate + N-Acetyl-D-glucosamine 6-phosphate <=> N-Acetylmuramic acid 6-phosphate + H2O (R08555, EC 4.2.1.126). Catalysed by N-acetylmuramic acid 6-phosphate etherase: KPNIH29_12480, murQ (KPNIH29_25875).
* N-Acetylmuramate => N-Acetylmuramic acid 6-phosphate. N-Acetylmuramate + Protein N(pi)-phospho-L-histidine <=> N-Acetylmuramic acid 6-phosphate + Protein histidine (R08559, EC 2.7.1.192). Catalysed by sugar PTS system EIIA component: KPNIH29_19175; N-acetylmuramic acid PTS system EIICB component: murP (KPNIH29_25880).
* alpha-D-Glucose 6-phosphate <=> beta-D-Fructose 6-phosphate (R02740, EC 5.3.1.9). Catalysed by glucose-6-phosphate isomerase: pgi (KPNIH29_01315).
* alpha-D-Glucose 6-phosphate <=> D-Fructose 6-phosphate (R13199, EC 5.3.1.9). Catalysed by glucose-6-phosphate isomerase: pgi.
* D-Glucose 1-phosphate <=> ADP-glucose. ATP + D-Glucose 1-phosphate <=> Diphosphate + ADP-glucose (R00948, EC 2.7.7.27). Catalysed by glucose-1-phosphate adenylyltransferase: glgC (KPNIH29_24505).
* D-Glucose 1-phosphate => dTDP-glucose. dTTP + D-Glucose 1-phosphate <=> Diphosphate + dTDP-glucose (R02328, EC 2.7.7.24). Catalysed by glucose-1-phosphate thymidylyltransferase: KPNIH29_00700, KPNIH29_17765.
* 1,4-beta-D-Xylan => D-Xylose. D-Xylose + 1,4-beta-D-Xylan <=> 1,4-beta-D-Xylan + H2O (R01433, EC 3.2.1.37). Catalysed by xylan 1,4-beta-xylosidase: KPNIH29_03080.
* UDP-L-arabinose <=> UDP-L-arabinofuranose (R09009, EC 5.4.99.9). Catalysed by UDP-galactopyranose mutase: KPNIH29_17705.
* D-Mannose => D-Mannose 6-phosphate. Protein N(pi)-phospho-L-histidine + D-Mannose <=> Protein histidine + D-Mannose 6-phosphate (R02630, EC 2.7.1.191). Catalysed by mannose PTS system EIIA component: KPNIH29_07080; mannose PTS system EIIAB component: KPNIH29_16650; mannose PTS system EIIC component: KPNIH29_16655; mannose PTS system EIID component: KPNIH29_16660.
* D-Fructose => D-Fructose 6-phosphate. ATP + D-Fructose <=> ADP + D-Fructose 6-phosphate (R00760, EC 2.7.1.4). Catalysed by fructokinase: KPNIH29_05595, KPNIH29_06840, KPNIH29_20855.
* D-Glucose => alpha-D-Glucose 6-phosphate. Protein N(pi)-phospho-L-histidine + D-Glucose <=> Protein histidine + alpha-D-Glucose 6-phosphate (R02738, EC 2.7.1.199). Catalysed by sugar PTS system EIIA component: KPNIH29_19175; glucose PTS system EIICB or EIICBA component: KPNIH29_09875; maltose/glucose PTS system EIICB component: KPNIH29_12000.

[Modules complete in this genome]
* UDP-Glc biosynthesis, Glc => UDP-Glc (M00549)
* UDP-Gal biosynthesis, Gal => UDP-Gal (M00554)
* UDP-GlcNAc biosynthesis, prokaryotes, Fru-6P => UDP-GlcNAc (M00909)
* UDP-MurNAc biosynthesis, Fru-6P => UDP-MurNAc (M00995)
* UDP-GlcA/GalA biosynthesis, UDP-Glc => UDP-GlcA => UDP-GalA (M00999)
* UDP-Galf biosynthesis, UDP-Glc => UDP-Galf (M01004)
* GDP-Man biosynthesis, Fru-6P => GDP-Man (M01000)
